AGORA2 Staphylococcus epidermidis NIH05001: Folate metabolism
Organism: Staphylococcus epidermidis NIH05001
28 reactions and 28 genes.

reaction | equation | compartment | EC | gene rule | PMID
4-amino-4-deoxychorismate synthase | chorismate + L-glutamine -> 4-amino-4-deoxychorismate + L-glutamate | cytosol | 2.6.1.85 | 979221.3.1725_21.peg or 979221.3.1726_22.peg | -
4-aminobenzoate synthase | 4-amino-4-deoxychorismate -> 4-Aminobenzoate + H+ + Pyruvate | cytosol | 4.1.3.38 | 979221.3.1727.peg | -
dihydropteroate synthase | 2-Amino-4-hydroxy-6-hydroxymethyl-7,8-dihydropteridine + 4-Aminobenzoate -> Dihydropteroate + H2O | cytosol | 2.5.1.15 | (WP_002457105.1 or HMPREF9973_RS01555) or WP_002456189.1 | -
dihydrofolate synthase | ATP + Dihydropteroate + L-glutamate -> ADP + 7,8-Dihydrofolate + H+ + phosphate | cytosol | 6.3.2.12 | 979221.3.949_11_19.peg | -
dihydrofolate reductase | 7,8-Dihydrofolate + NADP+ <-> Folate + NADPH | cytosol | 1.5.1.3 | HMPREF9973_RS02320 | -
Dihydrofolate Reductase | 7,8-Dihydrofolate + H+ + NADPH <-> NADP+ + 5,6,7,8-Tetrahydrofolate | cytosol | 1.5.1.3 | 979221.3.2070_12.peg or 979221.3.2072_12.peg | -
5-Formyltetrahydrofolate:L-glutamate N-formiminotransferase | 5-formyltetrahydrofolate(2-) + L-glutamate <-> H+ + N-Formyl-L-glutamate + 5,6,7,8-Tetrahydrofolate | cytosol | - | fmt or HMPREF9973_RS11230 | -
TetrahydrofolateL-glutamate gamma-ligase (ADP-forming) | ATP + L-glutamate + 5,6,7,8-Tetrahydrofolate -> ADP + H+ + phosphate + Tetrahydrofolyl-[Glu](2) | cytosol | 6.3.2.17 | 979221.3.949_11_19.peg | -
Formate-Tetrahydrofolate Ligase | ATP + Formate + 5,6,7,8-Tetrahydrofolate -> 10-Formyltetrahydrofolate + ADP + phosphate | cytosol | 6.3.2.17 | HMPREF9973_RS08170 or EQW00_RS05655 | -
Methenyltetrahydrofolate Cyclohydrolase | H2O + 5,10-Methenyltetrahydrofolate <-> 10-Formyltetrahydrofolate + H+ | cytosol | 3.5.4.9 | (HMPREF9973_RS08170 or EQW00_RS05655) or (HMPREF9973_RS03830 and HMPREF9973_RS03830) | -
Glutamate formiminotransferase (EC 2.1.2.5) @ Glutamate formyltransferase | 5-Formiminotetrahydrofolate + L-glutamate <-> N-Formimidoyl-L-glutamate + H+ + 5,6,7,8-Tetrahydrofolate | cytosol | 2.1.2.5 | fmt or HMPREF9973_RS11230 | -
Glycine Cleavage System | Glycine + NAD+ + 5,6,7,8-Tetrahydrofolate -> CO2 + 5,10-Methylenetetrahydrofolate + NADH + Ammonium | cytosol | 2.1.2.10 | purN or HMPREF9973_RS03875 | -
methylenetetrahydrofolate reductase NADPH2 | 5-Methyltetrahydrofolate + NADP+ <-> 2 H+ + 5,10-Methylenetetrahydrofolate + NADPH | cytosol | 1.5.1.20 | HMPREF9973_RS11815 | -
Methylenetetrahydrofolate Dehydrogenase (NADP) | 5,10-Methylenetetrahydrofolate + NADP+ <-> 5,10-Methenyltetrahydrofolate + NADPH | cytosol | 1.5.1.5 | HMPREF9973_RS03830 and HMPREF9973_RS03830 | -
aminomethyltransferase | 5-formyltetrahydrofolate(2-) + H+ <-> H2O + 5,10-Methenyltetrahydrofolate | cytosol | - | purN or HMPREF9973_RS03875 | -
rxn03005 | N2-Formyl-N1-(5-phospho-D-ribosyl)glycinamide + 2 H+ + 5,6,7,8-Tetrahydrofolate <-> N1-(5-Phospho-D-ribosyl)glycinamide + H2O + 5,10-Methenyltetrahydrofolate | cytosol | - | purN or HMPREF9973_RS03875 | -
dihydropteroate synthase | 2-Amino-4-hydroxy-6-hydroxymethyl-7,8-dihydropteridine diphosphate + 4-Aminobenzoate -> Dihydropteroate + Diphosphate | cytosol | 2.5.1.15 | 979221.3.2219.peg | -
alkaline phosphatase (Dihydroneopterin) | 7,8-dihydroneopterin 3-triphosphate(4-) + 3 H2O -> Dihydroneopterin + 2 H+ + 3 phosphate | cytosol | 3.1.3.1 | WP_002437984.1 or WP_002487895.1 or HMPREF9973_RS04545 | -
dihydroneopterin aldolase | Dihydroneopterin -> 2-Amino-4-hydroxy-6-hydroxymethyl-7,8-dihydropteridine + glycolaldehyde | cytosol | 4.1.2.25 | 979221.3.2218_7.peg | -
2-amino-4-hydroxy-6-hydroxymethyldihydropteridine diphosphokinase | 2-Amino-4-hydroxy-6-hydroxymethyl-7,8-dihydropteridine + ATP -> 2-Amino-4-hydroxy-6-hydroxymethyl-7,8-dihydropteridine diphosphate + AMP + H+ | cytosol | 2.7.6.3 | 979221.3.2217.peg | -
Meso-diaminopimelate D-dehydrogenase | meso-2,6-Diaminoheptanedioate + H2O + NADP+ <-> H+ + L-2-Amino-6-oxopimelate + NADPH + Ammonium | cytosol | 1.4.1.16 | 979221.3.1040.peg | -
Dihydroneopterin triphosphate pyrophosphatase | 7,8-dihydroneopterin 3-triphosphate(4-) + H2O -> Dihydroneopterin monophosphate + H+ + Diphosphate | cytosol | 3.6.1.- | - | -
Dihydroneopterin monophosphate dephosphorylase | Dihydroneopterin monophosphate + H2O -> Dihydroneopterin + phosphate | cytosol | 3.6.1.- | - | -
5-Formethyltetrahydrofolate Cyclo-Ligase | 5-formyltetrahydrofolate(2-) + ATP -> ADP + 5,10-Methenyltetrahydrofolate + phosphate | cytosol | 6.3.3.2 | EQW00_RS06500 or HMPREF9973_RS12450 | -
GTP 7, 8-8, 9-Dihydrolase | GTP + H2O -> Formamidopyrimidine nucleoside triphosphate | cytosol | 3.5.4.16 | HMPREF9973_RS01875 | -
Formamidopyrimidine Nucleoside Triphosphate 7, 8-8, 9-Dihydrolase | Formamidopyrimidine nucleoside triphosphate + H2O -> 2,5-Diaminopyrimidine nucleoside triphosphate + Formate + H+ | cytosol | 3.5.4.16 | HMPREF9973_RS01875 | -
GTP 7, 8-8, 9-Dihydrolase | 2,5-Diaminopyrimidine nucleoside triphosphate -> 2,5-Diamino-6-(5-triphosphoryl-3,4-trihydroxy-2-oxopentyl)- amino-4-oxopyrimidine | cytosol | 3.5.4.16 | HMPREF9973_RS01875 | -
2-Amino-4-Hydroxy-6- (Erythro-1, 2, 3-Trihydroxypropyl) Dihydropteridine Triphosphate 7, 8-8, 9-Dihydrolase | 7,8-dihydroneopterin 3-triphosphate(4-) + H2O -> 2,5-Diamino-6-(5-triphosphoryl-3,4-trihydroxy-2-oxopentyl)- amino-4-oxopyrimidine | cytosol | 3.5.4.16 | HMPREF9973_RS01875 | -

Genes: fmt, HMPREF9973_RS11230, 979221.3.1727.peg, 979221.3.1725_21.peg, 979221.3.1726_22.peg, WP_002437984.1, WP_002487895.1, HMPREF9973_RS04545, 979221.3.1040.peg, HMPREF9973_RS02320, 979221.3.2070_12.peg, 979221.3.2072_12.peg, 979221.3.949_11_19.peg, 979221.3.2218_7.peg, WP_002457105.1, HMPREF9973_RS01555, WP_002456189.1, 979221.3.2219.peg, purN, HMPREF9973_RS03875, EQW00_RS06500, HMPREF9973_RS12450, HMPREF9973_RS08170, EQW00_RS05655, 979221.3.2217.peg, HMPREF9973_RS11815, HMPREF9973_RS03830, HMPREF9973_RS01875